One subsystem of Path2Models BMID000000141448, a genome-scale metabolic model of Staphylococcus aureus subsp. aureus MSHR1132: 12 reactions and 7 genes.
The model assigns no subsystems; reactions are grouped by the KEGG pathway of their KEGG reaction, so a group may be only a fragment of its pathway. Arrows are two-way because the pipeline did not curate directions.

1. (S)-3-Hydroxybutanoyl-CoA:NAD+ oxidoreductase, EC 1.1.1.157, 1.1.1.211, 1.1.1.35
   H(+) + NADH(2-) + acetoacetyl-CoA(4-) <=> (S)-3-hydroxybutanoyl-CoA(4-) + NAD(+)  (intracellular)
   Genes: fadB [SAMSHR1132_01970]

2. (S)-hydroxyhexanoyl-CoA:NAD+ oxidoreductase, EC 1.1.1.211, 1.1.1.35
   H(+) + NADH(2-) + 3-oxohexanoyl-CoA <=> (S)-3-hydroxyhexanoyl-CoA + NAD(+)  (intracellular)
   Genes: fadB [SAMSHR1132_01970]

3. (S)-hydroxyoctanoyl-CoA:NAD+ oxidoreductase, EC 1.1.1.211, 1.1.1.35
   H(+) + NADH(2-) + 3-oxooctanoyl-CoA <=> (S)-3-hydroxyoctanoyl-CoA + NAD(+)  (intracellular)
   Genes: fadB [SAMSHR1132_01970]

4. (S)-hydroxydecanoyl-CoA:NAD+ oxidoreductase, EC 1.1.1.211, 1.1.1.35
   H(+) + NADH(2-) + 3-oxodecanoyl-CoA <=> (S)-3-hydroxydecanoyl-CoA + NAD(+)  (intracellular)
   Genes: fadB [SAMSHR1132_01970]

5. (S)-3-hydroxydodecanoyl-CoA:NAD+ oxidoreductase, EC 1.1.1.211, 1.1.1.35
   H(+) + NADH(2-) + 3-oxolauroyl-CoA <=> (S)-3-hydroxylauroyl-CoA + NAD(+)  (intracellular)
   Genes: fadB [SAMSHR1132_01970]

6. primary_alcohol:NAD+ oxidoreductase, EC 1.1.1.1, 1.1.1.71
   H(+) + NADH(2-) + aldehyde <=> NAD(+) + a primary alcohol  (intracellular)
   Genes: adhE [SAMSHR1132_01220] or adhP [SAMSHR1132_05480]

7. (S)-3-Hydroxytetradecanoyl-CoA:NAD+ oxidoreductase, EC 1.1.1.211, 1.1.1.35
   H(+) + NADH(2-) + 3-oxotetradecanoyl-CoA <=> (S)-3-hydroxytetradecanoyl-CoA + NAD(+)  (intracellular)
   Genes: fadB [SAMSHR1132_01970]

8. (S)-3-Hydroxyhexadecanoyl-CoA:NAD+ oxidoreductase, EC 1.1.1.211, 1.1.1.35
   H(+) + NADH(2-) + 3-oxopalmitoyl-CoA(4-) <=> NAD(+) + (S)-3-hydroxypalmitoyl-CoA  (intracellular)
   Genes: fadB [SAMSHR1132_01970]

9. butanoyl-CoA:acetyl-CoA C-butanoyltransferase, EC 2.3.1.155, 2.3.1.16, 2.3.1.9
   CoA + 3-oxohexanoyl-CoA <=> acetyl-CoA(4-) + butanoyl-CoA  (intracellular)
   Genes: SAMSHR1132_RS01685 [SAMSHR1132_03270] or SAMSHR1132_RS02765 [SAMSHR1132_05190]

10. Acetyl-CoA:acetyl-CoA C-acetyltransferase, EC 2.3.1.16, 2.3.1.9
   CoA + acetoacetyl-CoA(4-) <=> 2 acetyl-CoA(4-)  (intracellular)
   Genes: SAMSHR1132_RS01685 [SAMSHR1132_03270] or SAMSHR1132_RS02765 [SAMSHR1132_05190]

11. Glutaryl-CoA:(acceptor) 2,3-oxidoreductase (decarboxylating), EC 1.3.8.6, 1.3.99.7
   H(+) + CO(2) + crotonoyl-CoA(4-) + FADH2 <=> 2 H(+) + glutaryl-CoA(5-) + FAD  (intracellular)
   Genes: fadE [SAMSHR1132_01980]

12. Palmitate:CoA ligase (AMP-forming), EC 6.2.1.12, 6.2.1.3
   diphosphate(3-) + AMP + palmitoyl-CoA <=> palmitate + CoA + ATP  (intracellular)
   Genes: fadD [SAMSHR1132_01990]

Subsystem: Fatty acid degradation